Rubisco shunt in an organism or community that the file does not name
Subsystem of output_orthofinder_from_CFT073 (PaulineGHG/aucomana), a genome-scale metabolic model of an organism or community that the file does not name. It holds 9 reactions and 13 genes.

- 2-phospho-D-glycerate ⇌ H2O + phosphoenolpyruvate in the cytosol. Enolase, encoded by SF2794.
- H+ + phosphoenolpyruvate + ADP → pyruvate + ATP in the cytosol. Pyruvate kinase I, encoded by (SF1705) or (SF1864).
- 2-phospho-D-glycerate ⇌ 3-phospho-D-glycerate in the cytosol. Probable phosphoglycerate mutase 2, encoded by (SF3651) or (SF4427) or (SF0549).
- D-sedoheptulose 7-phosphate + D-glyceraldehyde 3-phosphate ⇌ D-ribose 5-phosphate + D-xylulose 5-phosphate in the cytosol. Transketolase 1, encoded by (SF2507) or (SF2925) or (SF2507).
- D-ribose 5-phosphate ⇌ D-ribulose 5-phosphate in the cytosol. Ribose 5-phosphate isomerase A, encoded by SF2899.
- D-ribulose 5-phosphate + ATP ⇌ H+ + D-ribulose-1,5-bisphosphate + ADP in the cytosol. Probable phosphoribulokinase, encoded by SF3374.
- D-ribulose 5-phosphate ⇌ D-xylulose 5-phosphate in the cytosol. Ribulose-phosphate 3-epimerase, encoded by SF3404.
- D-erythrose 4-phosphate + D-xylulose 5-phosphate ⇌ β-D-fructofuranose 6-phosphate + D-glyceraldehyde 3-phosphate in the cytosol. Transketolase 1, encoded by (SF2507) or (SF2925) or (SF2507).
- D-sedoheptulose 7-phosphate + D-glyceraldehyde 3-phosphate ⇌ β-D-fructofuranose 6-phosphate + D-erythrose 4-phosphate in the cytosol. Transaldolase B, encoded by (SF0009) or (SF2506).

Genes: SF2507, SF2925, SF2794, SF3651, SF4427, SF0549, SF1705, SF1864, SF3374, SF2899, SF3404, SF0009, SF2506